# Bacterial secretion system - Hyphomicrobium denitrificans 1NES1
KEGG pathway hdt03070
Organism: Hyphomicrobium denitrificans 1NES1 (Prokaryotes > Bacteria > Alphaproteobacteria > Hyphomicrobium)
Projected from a reference pathway through KEGG orthologs, so not all of it need apply to this organism.
Only part of this genome's gene assignments is listed here.
Class: Environmental Information Processing > Membrane transport

[Genes]
- HYPDE_39093: preprotein translocase subunit SecA [K03070; EC 7.4.2.8]
- secG (HYPDE_31398): preprotein translocase subunit SecG [K03075]
- secY (HYPDE_32558): preprotein translocase subunit SecY [K03076]
- HYPDE_39918: signal recognition particle protein [K03106; EC 3.6.5.4]
- tatA (HYPDE_29338): sec-independent protein translocase protein TatA [K03116]
- HYPDE_27483: conjugal transfer coupling protein TraG [K03205; EC 7.4.2.8]
- HYPDE_40488: conjugal transfer coupling protein TraG [K03205; EC 7.4.2.8]
- secD (HYPDE_29383): SecD/SecF fusion protein [K12257]
- HYPDE_29253: TolC family type I secretion outer membrane protein [K12340]
